(S)-lactate fermentation to propanoate, acetate and hydrogen in an organism or community that the file does not name
Subsystem of MAGs_co_1366 (ParkinsonLab/ChickenGIT_modeling), a genome-scale metabolic model of an organism or community that the file does not name. It holds 4 reactions and 4 genes.

- Phosphate + Acetyl-CoA <-> CoA + Acetylphosphate in the cytosol. acetyl-CoA:phosphate acetyltransferase (EC 2.3.1.8), encoded by MAGs_co_1366_fna60_3331_4323. KEGG R00230; MetaNetX MNXR103319.
- ATP + Acetate <-> ADP + Acetylphosphate in the cytosol. ATP:acetate phosphotransferase (EC 2.7.2.1), encoded by MAGs_co_1366_fna60_4380_5552. KEGG R00315; MetaNetX MNXR95269.
- NAD + L-Lactate <-> H+ + Pyruvate + NADH in the cytosol. (S)-Lactate:NAD+ oxidoreductase (EC 1.1.1.27), encoded by MAGs_co_1366_fna256_20_919 or MAGs_co_1366_fna34_3394_2489. KEGG R00703; MetaNetX MNXR101040.
- NAD + 3-Mercaptolactate <-> H+ + NADH + Mercaptopyruvate in the cytosol. 3-Mercaptolactate:NAD+ oxidoreductase (EC 1.1.1.27), encoded by MAGs_co_1366_fna256_20_919 or MAGs_co_1366_fna34_3394_2489. KEGG R03104; MetaNetX MNXR107949.

Genes: MAGs_co_1366_fna60_3331_4323, MAGs_co_1366_fna60_4380_5552, MAGs_co_1366_fna256_20_919, MAGs_co_1366_fna34_3394_2489